Escherichia coli str. K-12 substr. MG1655 (HanhanXioyoge/ECOMAP): Nitrogen Metabolism
Organism: Escherichia coli str. K-12 substr. MG1655
16 reactions and 18 genes.

1. Allantoinase (ALLTN), EC 3.5.2.5
   Allantoin [cytosol] + H2O [cytosol] + 7.83053e-05 prot_pool pseudometabolite for unmeasured proteins [autoPACMEN] → Allantoate [cytosol] + H+ [cytosol]
   Genes: allB

2. Allantoate amidinohydrolase (ALLTAMH2)
   Allantoate [cytosol] + H2O [cytosol] + 2 H+ [cytosol] + 0.00023598 prot_pool pseudometabolite for unmeasured proteins [autoPACMEN] → CO2 [cytosol] + Ammonium [cytosol] + S-ureidoglycine [cytosol]
   Genes: allC

3. Ureidoglycine aminohydrolase (UGCIAMH)
   H2O [cytosol] + S-ureidoglycine [cytosol] + 7.41871e-05 prot_pool pseudometabolite for unmeasured proteins [autoPACMEN] → Ammonium [cytosol] + (-)-Ureidoglycolate [cytosol]
   Genes: allE

4. Ureidoglycolate hydrolase (UGLYCH), EC 3.5.1.116, 3.5.3.19
   H2O [cytosol] + 2 H+ [cytosol] + (-)-Ureidoglycolate [cytosol] + 2.74215e-05 prot_pool pseudometabolite for unmeasured proteins [autoPACMEN] → CO2 [cytosol] + Glyoxylate [cytosol] + 2 Ammonium [cytosol]
   Genes: allA

5. Cyanate aminohydrolase (CYNTAH), EC 4.2.1.104
   Cyanate [cytosol] + 3 H+ [cytosol] + Bicarbonate [cytosol] + 0.000440231 prot_pool pseudometabolite for unmeasured proteins [autoPACMEN] → 2 CO2 [cytosol] + Ammonium [cytosol]
   Genes: cynS

6. Nitrate reductase (Ubiquinol-8) (NO3R1bpp)
   Nitrate [periplasm] + Ubiquinol-8 [cytosol] + 0.000488645 prot_pool pseudometabolite for unmeasured proteins [autoPACMEN] → H2O [periplasm] + Nitrite [periplasm] + Ubiquinone-8 [cytosol]
   Genes: napH and napG and napC and napB and napA

7. Nitrite Reductase (Menaquinole-8, periplasm) (NTRIR4pp)
   2 H+ [periplasm] + 3 Menaquinol 8 [cytosol] + Nitrite [periplasm] + 0.000346082 prot_pool pseudometabolite for unmeasured proteins [autoPACMEN] → 2 H2O [periplasm] + 3 Menaquinone 8 [cytosol] + Ammonium [periplasm]
   Genes: nrfC and nrfA and nrfB and nrfD

8. Nitrite Reductase (Ubiquinole-8, periplasm) (NTRIR3pp)
   2 H+ [periplasm] + Nitrite [periplasm] + 3 Ubiquinol-8 [cytosol] + 0.000346082 prot_pool pseudometabolite for unmeasured proteins [autoPACMEN] → 2 H2O [periplasm] + Ammonium [periplasm] + 3 Ubiquinone-8 [cytosol]
   Genes: nrfC and nrfA and nrfB and nrfD

9. Nitrate reductase (Menaquinol-8) (periplasm) (NO3R2bpp), EC 1.7.99.4
   Menaquinol 8 [cytosol] + Nitrate [periplasm] + 0.000341982 prot_pool pseudometabolite for unmeasured proteins [autoPACMEN] → H2O [periplasm] + Menaquinone 8 [cytosol] + Nitrite [periplasm]
   Genes: napB and napA and napC

10. Nitric oxide dioxygenase (NODOy), EC 1.14.12.17
   NADPH [cytosol] + 2 Nitric oxide [cytosol] + 2 O2 [cytosol] + 7.76602e-05 prot_pool pseudometabolite for unmeasured proteins [autoPACMEN] → H+ [cytosol] + NADP+ [cytosol] + 2 Nitrate [cytosol]
   Genes: hmp

11. Nitric oxide dioxygenase (NODOx), EC 1.14.12.17
   NADH [cytosol] + 2 Nitric oxide [cytosol] + 2 O2 [cytosol] + 6.60753e-05 prot_pool pseudometabolite for unmeasured proteins [autoPACMEN] → H+ [cytosol] + NAD+ [cytosol] + 2 Nitrate [cytosol]
   Genes: hmp

12. NADH:flavorubredoxin oxidoreductase (NHFRBO), EC 1.7.1.14
   H+ [cytosol] + NADH [cytosol] + 2 Nitric oxide [cytosol] + 0.000391272 prot_pool pseudometabolite for unmeasured proteins [autoPACMEN] → H2O [cytosol] + Nitrous oxide [cytosol] + NAD+ [cytosol]
   Genes: norW and norV

13. 4-(2-Aminoethyl)-1,2-benzenediol:oxygen oxidoreductase(deaminating)(flavin-containing) (42A12BOOXpp), EC 1.4.3.21, 1.4.3.4, 1.4.9.2, 1.4.99.4
   Dopamine [periplasm] + H2O [periplasm] + O2 [periplasm] + 0.00181464 prot_pool pseudometabolite for unmeasured proteins [autoPACMEN] → 3,4-Dihydroxyphenylacetaldehyde [periplasm] + Hydrogen peroxide [periplasm] + Ammonium [periplasm]
   Genes: tynA

14. Tyramine:oxygen oxidoreductase(deaminating)(flavin-containing) (periplasm) (TYROXDApp), EC 1.4.3.21, 1.4.3.4, 1.4.9.2, 1.4.99.4
   H2O [periplasm] + O2 [periplasm] + Tyramine [periplasm] + 0.00188973 prot_pool pseudometabolite for unmeasured proteins [autoPACMEN] → 4-Hydroxyphenylacetaldehyde [periplasm] + Hydrogen peroxide [periplasm] + Ammonium [periplasm]
   Genes: tynA

15. Phenethylamine oxidase (PEAMNOpp), EC 1.4.3.21, 1.4.3.4, 1.4.3.6
   H2O [periplasm] + O2 [periplasm] + Phenethylamine [periplasm] + 0.00144806 prot_pool pseudometabolite for unmeasured proteins [autoPACMEN] → Hydrogen peroxide [periplasm] + Ammonium [periplasm] + Phenylacetaldehyde [periplasm]
   Genes: tynA

16. Oxamate transcarbamoylase (OXAMTC), EC 2.1.3.5
   Oxalureate + Phosphate → Carbamoyl phosphate + Oxamate  (cytosol)